PHAs Metabolism in Vibrio parahaemolyticus RIMD 2210633
Subsystem of EMBL GEMs Vibrio parahaemolyticus RIMD 2210633, a genome-scale metabolic model of Vibrio parahaemolyticus RIMD 2210633. It holds 14 reactions and 1 gene.
The model file names no subsystems; reactions are grouped by the subsystem or pathway that their identifiers have in BiGG, VMH, KEGG or MetaCyc, so a group may be only a fragment of its pathway.

1. DPHAPC100
   Coenzyme A + C10:0-Medium-chain length Polyhydroxyalkanoate. -> (R)-Hydroxydecanoyl-CoA + Medium-chain length Polyhydroxyalkanoate growing.  (cytosol)

2. PHAPC100
   (R)-Hydroxydecanoyl-CoA + Medium-chain length Polyhydroxyalkanoate growing. -> Coenzyme A + C10:0-Medium-chain length Polyhydroxyalkanoate.  (cytosol)
   Genes: NP_800712.1

3. PHAPC120
   (R)-3-Hydroxydodecanoyl-CoA + Medium-chain length Polyhydroxyalkanoate growing. -> Coenzyme A + C12:0-Medium-chain length Polyhydroxyalkanoate.  (cytosol)
   Genes: NP_800712.1

4. DPHAPC120
   Coenzyme A + C12:0-Medium-chain length Polyhydroxyalkanoate. -> (R)-3-Hydroxydodecanoyl-CoA + Medium-chain length Polyhydroxyalkanoate growing.  (cytosol)

5. PHAPC121
   (R)-Hydroxydodecanoyl-5-en-CoA + Medium-chain length Polyhydroxyalkanoate growing. -> Coenzyme A + C12:1-Medium-chain length Polyhydroxyalkanoate.  (cytosol)
   Genes: NP_800712.1

6. DPHAPC121
   Coenzyme A + C12:1-Medium-chain length Polyhydroxyalkanoate. -> (R)-Hydroxydodecanoyl-5-en-CoA + Medium-chain length Polyhydroxyalkanoate growing.  (cytosol)

7. PHAPC140
   (R)-3-hydroxytetradecanoyl-coa + Medium-chain length Polyhydroxyalkanoate growing. -> Coenzyme A + C14:0-Medium-chain length Polyhydroxyalkanoate.  (cytosol)
   Genes: NP_800712.1

8. DPHAPC140
   Coenzyme A + C14:0-Medium-chain length Polyhydroxyalkanoate. -> (R)-3-hydroxytetradecanoyl-coa + Medium-chain length Polyhydroxyalkanoate growing.  (cytosol)

9. PHAPC141
   (R)-3-hydroxy-cis-myristol-7-eoyl-CoA + Medium-chain length Polyhydroxyalkanoate growing. -> Coenzyme A + C14:1-Medium-chain length Polyhydroxyalkanoate.  (cytosol)
   Genes: NP_800712.1

10. DPHAPC141
   Coenzyme A + C14:1-Medium-chain length Polyhydroxyalkanoate. -> (R)-3-hydroxy-cis-myristol-7-eoyl-CoA + Medium-chain length Polyhydroxyalkanoate growing.  (cytosol)

11. PHAPC60
   (R)-Hydroxyhexanoyl-CoA + Medium-chain length Polyhydroxyalkanoate growing. -> Coenzyme A + C6:0-Medium-chain length Polyhydroxyalkanoate  (cytosol)
   Genes: NP_800712.1

12. DPHAPC60
   Coenzyme A + C6:0-Medium-chain length Polyhydroxyalkanoate -> (R)-Hydroxyhexanoyl-CoA + Medium-chain length Polyhydroxyalkanoate growing.  (cytosol)

13. PHAPC80
   (R)-Hydroxyoctanoyl-CoA + Medium-chain length Polyhydroxyalkanoate growing. -> Coenzyme A + C8:0-Medium-chain length Polyhydroxyalkanoate.  (cytosol)
   Genes: NP_800712.1

14. DPHAPC80
   Coenzyme A + C8:0-Medium-chain length Polyhydroxyalkanoate. -> (R)-Hydroxyoctanoyl-CoA + Medium-chain length Polyhydroxyalkanoate growing.  (cytosol)